Carnobacterium_maltaromaticum_S47_bc42__testmultiplegenomes.RAST.fbamodel (TheMEMOLab/SalmonMicrobialGenomeAtlas_SMGA): Folate biosynthesis
Organism: Carnobacterium maltaromaticum
5 reactions and 6 genes.
The model file names no subsystems; reactions are grouped by the subsystem or pathway that their identifiers have in BiGG, VMH, KEGG or MetaCyc, so a group may be only a fragment of its pathway.

reaction | equation | compartment | EC | gene rule | PMID
rxn03421_c0: 2 5 Diaminopyrimidine nucleoside triphosphate mutase | 2,5-Diaminopyrimidine nucleoside triphosphate <-> 2,5-Diamino-6-(5'-triphosphoryl-3',4'-trihydroxy-2'-oxopentyl)- amino-4-oxopyrimidine | cytosol_0 | 3.5.4.16 | Carnobacterium_maltaromaticum_S47_bc42__testmultiplegenomes.RAST.CDS.4073 | -
rxn03174_c0: 2 Amino 4 hydroxy 6 erythro 1 2 3 trihydroxypropyl dihydropteridine triphosphate hydrolase | 2,5-Diamino-6-(5'-triphosphoryl-3',4'-trihydroxy-2'-oxopentyl)- amino-4-oxopyrimidine -> H2O + 7,8-Dihydroneopterin 3'-triphosphate | cytosol_0 | 3.5.4.16 | Carnobacterium_maltaromaticum_S47_bc42__testmultiplegenomes.RAST.CDS.2019 or Carnobacterium_maltaromaticum_S47_bc42__testmultiplegenomes.RAST.CDS.2018 or Carnobacterium_maltaromaticum_S47_bc42__testmultiplegenomes.RAST.CDS.2017 | -
rxn01313_c0: 5 6 7 8 tetrahydrobiopterin NAD plus oxidoreductase | NADH + H+ + Dihydrobiopterin <-> NAD + Tetrahydrobiopterin | cytosol_0 | 1.5.1.34, 1.6.99.7 | Carnobacterium_maltaromaticum_S47_bc42__testmultiplegenomes.RAST.CDS.3637 | -
rxn01314_c0: 5 6 7 8 tetrahydrobiopterin NADP plus oxidoreductase | NADPH + H+ + Dihydrobiopterin <-> NADP + Tetrahydrobiopterin | cytosol_0 | 1.5.1.34 | Carnobacterium_maltaromaticum_S47_bc42__testmultiplegenomes.RAST.CDS.3637 | -
rxn01603_c0: 7,8-dihydropteroate:L-glutamate ligase (ADP-forming) | ATP + L-Glutamate + Dihydropteroate -> ADP + Phosphate + H+ + Dihydrofolate | cytosol_0 | 6.3.2.12, 6.3.2.17 | Carnobacterium_maltaromaticum_S47_bc42__testmultiplegenomes.RAST.CDS.1496 and Carnobacterium_maltaromaticum_S47_bc42__testmultiplegenomes.RAST.CDS.1496 | -